One subsystem of Lactobacillus acidipiscis strain ACA-DC 1533 (Tjmoutinho/Lactobacillus), a genome-scale metabolic model of Ligilactobacillus acidipiscis: 4 reactions and 6 genes.
The model file names no subsystems; reactions are grouped by the subsystem or pathway that their identifiers have in BiGG, VMH, KEGG or MetaCyc, so a group may be only a fragment of its pathway.

- H2O + Cys-Gly ⇌ Glycine + L-Cysteine in the cytosol. L-cysteinylglycine dipeptidase (EC 3.4.11.1, 3.4.11.2, 3.4.11.23), encoded by (89059_._5_._peg_._1659 or 89059_._5_._peg_._2435) or 89059_._5_._peg_._1363.
- L-Glutamate + Cys-Gly → H2O + GSH in the cytosol. glutathione gamma-glutamylaminopeptidase (EC 2.3.2.2, 3.4.19.13), no gene assigned.
- H2O2 + 2 GSH → 2 H2O + Oxidized glutathione in the cytosol. Glutathione:hydrogen-peroxide oxidoreductase (EC 1.11.1.9), encoded by (89059_._5_._peg_._2148 or 89059_._5_._peg_._2464) or (89059_._5_._peg_._2148 or 89059_._5_._peg_._2464).
- 2 GSH + H2S2O3 ⇌ H+ + Sulfite + Oxidized glutathione + H2S in the cytosol. Thiosulfate:thiol sulfurtransferase (EC 2.8.1.3), encoded by 89059_._5_._peg_._1427.

Subsystem: Glutathione metabolism